Cofactor and Prosthetic Group Biosynthesis in Achromobacter xylosoxidans (part 1 of 2)
Subsystem of Achromobacter xylosoxidans GCA_900010105.1 (cristalzucsd/Achromobacter_xylosoxidans), a genome-scale metabolic model of Achromobacter xylosoxidans. It holds 188 reactions and 155 genes.
The model file names no subsystems; reactions are grouped by the subsystem or pathway that their identifiers have in BiGG, VMH, KEGG or MetaCyc, so a group may be only a fragment of its pathway.

- D-Ribulose 5-phosphate => H+ + 3,4-dihydroxy-2-butanone 4-phosphate + Formate in the cytoplasm. 3,4-Dihydroxy-2-butanone-4-phosphate synthase (EC 4.1.99.12), encoded by G_CUR79514__46__1 [CUR79514.1] or G_CUR78254__46__1 [CUR78254.1].
- 4-(1-D-Ribitylamino)-5-aminouracil + 3,4-dihydroxy-2-butanone 4-phosphate => 6,7-Dimethyl-8-(1-D-ribityl)lumazine + Phosphate + 2 H2O in the cytoplasm. Riboflavin synthase (EC 2.5.1.9, 2.5.1.78), encoded by G_CUR80529__46__1 [CUR80529.1] or G_CUR79515__46__1 [CUR79515.1].
- 2 6,7-Dimethyl-8-(1-D-ribityl)lumazine => 4-(1-D-Ribitylamino)-5-aminouracil + Riboflavin in the cytoplasm. Riboflavin synthase (EC 2.5.1.9), encoded by G_CUR80529__46__1 [CUR80529.1].
- ATP + Riboflavin => H+ + ADP + FMN in the cytoplasm. Riboflavin kinase (EC 2.7.1.26), encoded by G_CUR81972__46__1 [CUR81972.1].
- H+ + ATP + FMN => Diphosphate + FAD in the cytoplasm. FMN adenylyltransferase (EC 2.7.7.2), encoded by G_CUR81972__46__1 [CUR81972.1].
- H+ + FMN + NADH => NAD+ + Reduced FMN in the cytoplasm. FMN reductase (EC 1.5.1.41, 1.5.1.42, 1.5.1.36, 1.5.1.39, 1.5.1.-), encoded by G_CUR80166__46__1 [CUR80166.1] or G_CUR77603__46__1 [CUR77603.1].
- H+ + FMN + NADPH => NADP+ + Reduced FMN in the cytoplasm. FMN reductase (EC 1.5.1.38, 1.5.1.39, 1.5.1.-), encoded by G_CUR77603__46__1 [CUR77603.1].
- H+ + Riboflavin + NADPH => NADP+ + Reduced riboflavin in the cytoplasm. Flavin reductase (EC 1.5.1.41, 1.5.1.30), encoded by G_CUR80166__46__1 [CUR80166.1] or G_CUR79648__46__1 [CUR79648.1].
- H+ + Riboflavin + NADH => NAD+ + Reduced riboflavin in the cytoplasm. Flavin reductase (NAD) (EC 1.5.1.41, 1.5.1.36), encoded by G_CUR80166__46__1 [CUR80166.1].
- H+ + NADPH + Oxidized glutathione <=> 2 Reduced glutathione + NADP+ in the cytoplasm. Glutathione oxidoreductase (EC 1.8.1.7), encoded by G_CUR80383__46__1 [CUR80383.1].
- Reduced glutathione + Formaldehyde <=> Hydroxymethylglutathione in the cytoplasm. Formaldehyde glutathione ligase (spontaneous) (EC 4.4.1.22), spontaneous (no gene).
- NAD+ + Hydroxymethylglutathione <=> H+ + S-Formylglutathione + NADH in the cytoplasm. Formaldehyde dehydrogenase (EC 1.1.1.284), encoded by G_CUR77692__46__1 [CUR77692.1].
- H2O + S-Formylglutathione => H+ + Reduced glutathione + Formate in the cytoplasm. S-Formylglutathione hydralase (EC 3.1.2.12), encoded by G_CUR77851__46__1 [CUR77851.1] or G_CUR77851__46__1 [CUR77851.1].
- ATP + 4-Amino-5-hydroxymethyl-2-methylpyrimidine => H+ + 4-Amino-2-methyl-5-phosphomethylpyrimidine + ADP in the cytoplasm. Hydroxymethylpyrimidine kinase (ATP) (EC 2.7.1.49), encoded by G_CUR77182__46__1 [CUR77182.1] or G_CUR76949__46__1 [CUR76949.1].
- 4-Amino-2-methyl-5-phosphomethylpyrimidine + ATP => ADP + 2-Methyl-4-amino-5-hydroxymethylpyrimidine diphosphate in the cytoplasm. Phosphomethylpyrimidine kinase (EC 2.7.4.7), encoded by G_CUR77182__46__1 [CUR77182.1] or G_CUR76949__46__1 [CUR76949.1].
- H+ + 2-Methyl-4-amino-5-hydroxymethylpyrimidine diphosphate + 4-Methyl-5-(2-phosphoethyl)-thiazole => Diphosphate + Thiamin monophosphate in the cytoplasm. Thiamine-phosphate diphosphorylase (EC 2.5.1.3), encoded by G_CUR76951__46__1 [CUR76951.1].
- ATP + Thiamin monophosphate => Thiamine diphosphate + ADP in the cytoplasm. Thiamine-phosphate kinase (EC 2.7.4.16), encoded by G_CUR79517__46__1 [CUR79517.1].
- H2O + 2-Methyl-4-amino-5-hydroxymethylpyrimidine diphosphate => H+ + 4-Amino-2-methyl-5-phosphomethylpyrimidine + Phosphate in the cytoplasm. 2-Methyl-4-amino-5-hydroxymethylpyrimidine diphosphatase, encoded by G_CUR80465__46__1 [CUR80465.1].
- NAD+ + ATP => H+ + ADP + NADP+ in the cytoplasm. NAD kinase (EC 2.7.1.23), encoded by G_CUR75573__46__1 [CUR75573.1].
- Chorismate => Isochorismate in the cytoplasm. Isochorismate synthase (EC 5.4.4.2), encoded by G_CUR76045__46__1 [CUR76045.1].
- Isochorismate + H2O => Pyruvate + 2,3-Dihydro-2,3-dihydroxybenzoate in the cytoplasm. Isochorismatase (EC 3.3.2.1), encoded by G_CUR76960__46__1 [CUR76960.1] or G_CUR75965__46__1 [CUR75965.1] or G_CUR82110__46__1 [CUR82110.1].
- H+ + Glyceraldehyde 3-phosphate + Pyruvate => 1-deoxy-D-xylulose 5-phosphate + CO2 in the cytoplasm. 1-deoxy-D-xylulose 5-phosphate synthase (EC 2.2.1.7), encoded by G_CUR74359__46__1 [CUR74359.1].
- IscS with bound sulfur + H+ + 1-deoxy-D-xylulose 5-phosphate + ATP + Dehydroglycine + NADPH => Diphosphate + NADP+ + 2 H2O + 4-Methyl-5-(2-phosphoethyl)-thiazole + AMP + IscS sulfur acceptor protein + CO2 in the cytoplasm. Thiazole phosphate synthesis, encoded by G_CUR81913__46__1 [CUR81913.1] and G_CUR79061__46__1 [CUR79061.1].
- L-Cysteine + IscS sulfur acceptor protein => IscS with bound sulfur + L-Alanine in the cytoplasm. ISC Cysteine desulfuration, encoded by G_CUR81913__46__1 [CUR81913.1].
- Pyridoxal 5'-phosphate + L-Alanine => Pyridoxamine 5'-phosphate + Pyruvate in the cytoplasm. Alanine transaminase, encoded by G_CUR78351__46__1 [CUR78351.1] or G_CUR74902__46__1 [CUR74902.1] or G_CUR76764__46__1 [CUR76764.1].
- O2 + Pyridoxamine 5'-phosphate + H2O => Pyridoxal 5'-phosphate + Ammonium + Hydrogen peroxide in the cytoplasm. Pyridoxamine 5'-phosphate oxidase (EC 1.4.3.5), encoded by G_CUR76095__46__1 [CUR76095.1].
- Pyridoxal 5'-phosphate + D-Alanine => Pyridoxamine 5'-phosphate + Pyruvate in the cytoplasm. D-alanine transaminase, encoded by G_CUR76764__46__1 [CUR76764.1] or G_CUR78351__46__1 [CUR78351.1] or G_CUR74902__46__1 [CUR74902.1].
- Pyridoxamine 5'-phosphate + H2O => Pyridoxamine + Phosphate in the cytoplasm. Hypothetical enyme (EC 3.1.3.74), encoded by G_CUR78988__46__1 [CUR78988.1].
- Pyridoxamine + ATP => H+ + ADP + Pyridoxamine 5'-phosphate in the cytoplasm. Pyridoxamine kinase (EC 2.7.1.35), encoded by G_CUR82227__46__1 [CUR82227.1].
- Pyridoxal 5'-phosphate + H2O => Phosphate + Pyridoxal in the cytoplasm. Pyridoxal 5-phosphate phosphatase (EC 3.1.3.74), encoded by G_CUR78988__46__1 [CUR78988.1].
- ATP + Pyridoxal => Pyridoxal 5'-phosphate + H+ + ADP in the cytoplasm. Pyridoxal kinase (EC 2.7.1.35), encoded by G_CUR82227__46__1 [CUR82227.1].
- Pimeloyl-[acyl-carrier protein] + L-Alanine => 8-Amino-7-oxononanoate + CO2 + Acyl carrier protein in the cytoplasm. 8-amino-7-oxononanoate synthase (EC 2.3.1.47), encoded by G_CUR82730__46__1 [CUR82730.1].
- S-Adenosyl-L-methionine + 8-Amino-7-oxononanoate <=> 7,8-Diaminononanoate + S-Adenosyl-4-methylthio-2-oxobutanoate in the cytoplasm. Adenosylmethionine-8-amino-7-oxononanoate transaminase (EC 2.6.1.62), encoded by G_CUR82729__46__1 [CUR82729.1].
- ATP + 7,8-Diaminononanoate + CO2 => 3 H+ + ADP + Phosphate + Dethiobiotin in the cytoplasm. Dethiobiotin synthase (EC 6.3.3.3), encoded by G_CUR82733__46__1 [CUR82733.1].
- S-Adenosyl-L-methionine + [2Fe-2S] iron-sulfur cluster + Dethiobiotin => H+ + L-Methionine + 5'-Deoxyadenosine + [2Fe-1S] desulfurated iron-sulfur cluster + Biotin in the cytoplasm. Biotin synthase, encoded by G_CUR79847__46__1 [CUR79847.1].
- IscS with bound sulfur + [2Fe-1S] desulfurated iron-sulfur cluster + IscU scaffold protein => IscU with bound [2Fe-2S] cluster + 4 H+ + IscS sulfur acceptor protein in the cytoplasm. ISC [2Fe-2S] regeneration, encoded by G_CUR81913__46__1 [CUR81913.1] and G_CUR81912__46__1 [CUR81912.1].
- IscU with bound [2Fe-2S] cluster + 2 IscS with bound sulfur + FADH2 + 2 Fe2+ => 6 H+ + IscU with two bound [2Fe-2S] clusters + 2 IscS sulfur acceptor protein + FAD in the cytoplasm. ISC [2Fe-2S] Synthesis II, encoded by G_CUR81913__46__1 [CUR81913.1] and G_CUR81912__46__1 [CUR81912.1].
- 2 H+ + FADH2 + IscU with two bound [2Fe-2S] clusters => IscU with bound [4Fe-4S] cluster + FAD in the cytoplasm. ISC [4Fe-4S] Reduction, encoded by G_CUR81912__46__1 [CUR81912.1].
- 4 H+ + IscU with bound [4Fe-4S] cluster => IscU scaffold protein + [4Fe-4S] iron-sulfur cluster in the cytoplasm. ISC [4Fe-4S] Transfer, encoded by G_CUR81911__46__1 [CUR81911.1] and G_CUR81912__46__1 [CUR81912.1].
- Octanoate (protein bound) + H+ + NAD+ + 2 S-Adenosyl-L-methionine + [4Fe-4S] iron-sulfur cluster => 2 L-Methionine + 2 5'-Deoxyadenosine + 2 Fe2+ + Lipoate (protein bound) + [2Fe-2S] iron-sulfur cluster + NADH in the cytoplasm. Lipoate synthase, encoded by G_CUR78798__46__1 [CUR78798.1].
- 5'-Deoxyadenosine + H2O => 5'-deoxyribose + Adenine in the cytoplasm. 5'-deoxyadenosine nuclosidase, no gene assigned.
- Protoporphyrin + Fe2+ => 2 H+ + Protoheme in the cytoplasm. Ferrochelatase (EC 4.99.1.1), encoded by G_CUR75568__46__1 [CUR75568.1].
- Farnesyl diphosphate + H2O + Protoheme => Diphosphate + Heme O in the cytoplasm. Heme O synthase (EC 2.5.1.-), encoded by G_CUR77818__46__1 [CUR77818.1].
- Fe2+ + [3Fe-4S] damaged iron-sulfur cluster => [4Fe-4S] iron-sulfur cluster in the cytoplasm. Iron-sulfur cluster repair, no gene assigned.
- 2 H+ + Hydrogen peroxide + 2 [4Fe-4S] iron-sulfur cluster => 2 Iron (Fe3+) + 2 H2O + 2 [3Fe-4S] damaged iron-sulfur cluster in the cytoplasm. Iron-sulfur cluster damage (peroxide, spontaneous), spontaneous (no gene).
- FADH2 + 2 Iron (Fe3+) => 2 H+ + 2 Fe2+ + FAD in the cytoplasm. Fe(III) reduction, encoded by G_CUR80166__46__1 [CUR80166.1].
- 2 IscS with bound sulfur + FADH2 + 2 Fe2+ + IscU scaffold protein => IscU with bound [2Fe-2S] cluster + 6 H+ + 2 IscS sulfur acceptor protein + FAD in the cytoplasm. ISC [2Fe-2S] Synthesis, encoded by G_CUR81913__46__1 [CUR81913.1] and G_CUR81912__46__1 [CUR81912.1].
- IscU with bound [2Fe-2S] cluster + 4 H+ => [2Fe-2S] iron-sulfur cluster + IscU scaffold protein in the cytoplasm. ISC [2Fe-2S] Transfer, encoded by G_CUR81911__46__1 [CUR81911.1] and G_CUR81912__46__1 [CUR81912.1].
- Fe2+ + Sirohydrochlorin => 3 H+ + Siroheme in the cytoplasm. Sirohydrochlorin ferrochelatase (EC 4.99.1.4), encoded by G_CUR79874__46__1 [CUR79874.1].
- 2 H+ + 2 Nitric oxide + 2 [4Fe-4S] iron-sulfur cluster => Nitrous oxide + 2 Iron (Fe3+) + H2O + 2 [3Fe-4S] damaged iron-sulfur cluster in the cytoplasm. Iron-sulfur cluster damage (nitrous oxide, spontaneous), spontaneous (no gene).
- SufSE with bound sulfur + ATP + H2O + [2Fe-1S] desulfurated iron-sulfur cluster + SufBCD scaffold complex => 5 H+ + SufBCD with bound [2Fe-2S] cluster + ADP + Phosphate + SufSE sulfur acceptor complex in the cytoplasm. SUF [2Fe-2S] regeneration, encoded by G_CUR79766__46__1 [CUR79766.1].
- 4 H+ + SufBCD with bound [2Fe-2S] cluster => SufBCD scaffold complex + [2Fe-2S] iron-sulfur cluster in the cytoplasm. SUF [2Fe-2S] Transfer, encoded by G_CUR81911__46__1 [CUR81911.1].
- L-Cysteine + SufSE sulfur acceptor complex => SufSE with bound sulfur + L-Alanine in the cytoplasm. SUF Cysteine desulfuration, encoded by G_CUR74322__46__1 [CUR74322.1].
- IscS with bound sulfur + MoaD Protein with bound AMP + NADH => NAD+ + MoaD Protein with thiocarboxylate + AMP + IscS sulfur acceptor protein in the cytoplasm. MoaD sulfuration (nadh, assumed), encoded by G_CUR79839__46__1 [CUR79839.1] and G_CUR81913__46__1 [CUR81913.1].
- Cyclic pyranopterin monophosphate + Copper + 2 MoaD Protein with thiocarboxylate => 5 H+ + Molybdopterin + 2 MoaD Protein with carboxylate in the cytoplasm. Molybdopterin synthase, encoded by G_CUR76059__46__1 [CUR76059.1].
- H+ + ATP + MoaD Protein with carboxylate => MoaD Protein with bound AMP + Diphosphate in the cytoplasm. Molybdopterin synthase sulfurylase, encoded by G_CUR79061__46__1 [CUR79061.1].
- H+ + Molybdopterin + ATP => Adenylated molybdopterin + Diphosphate in the cytoplasm. Molybdopterin adenylyltransferase (EC 2.7.7.75), encoded by G_CUR79915__46__1 [CUR79915.1].
- 2 H+ + Adenylated molybdopterin + Molybdate => Copper + H2O + AMP + Molybdenum cofactor in the cytoplasm. Molybdenum cofactor synthase, encoded by G_CUR79836__46__1 [CUR79836.1].
- Adenylated molybdopterin + Molybdenum cofactor => Bis-molybdenum cofactor + Copper + AMP in the cytoplasm. Bis-molybdenum cofactor synthase, encoded by G_CUR79836__46__1 [CUR79836.1].
- H+ + Bis-molybdenum cofactor + GTP => Bis-molybdopterin mono-guanine dinucleotide + Diphosphate in the cytoplasm. Bis-molybdopterin guanine dinucleotide synthase (single GDP), encoded by (G_CUR81276__46__1 [CUR81276.1] and G_CUR79835__46__1 [CUR79835.1]) or G_CUR79835__46__1 [CUR79835.1].
- H+ + Bis-molybdopterin mono-guanine dinucleotide + GTP => Bis-molybdopterin guanine dinucleotide + Diphosphate in the cytoplasm. Bis-molybdopterin guanine dinucleotide synthase, encoded by (G_CUR81276__46__1 [CUR81276.1] and G_CUR79835__46__1 [CUR79835.1]) or G_CUR79835__46__1 [CUR79835.1].
- H+ + GTP + Molybdenum cofactor => Molybdopterin guanine dinucleotide + Diphosphate in the cytoplasm. Molybdopterin guanine dinucleotide synthase, encoded by (G_CUR81276__46__1 [CUR81276.1] and G_CUR79835__46__1 [CUR79835.1]) or G_CUR79835__46__1 [CUR79835.1].
- H+ + CTP + Molybdenum cofactor => Diphosphate + Molybdopterin cytosine dinucleotide in the cytoplasm. Molybdopterin cytidine dinucleotide synthase, no gene assigned.
- 2 H+ + Adenylated molybdopterin + Tungstate => Tungsten binding cofactor + Copper + H2O + AMP in the cytoplasm. Tungsten pterin cofactor synthase, encoded by G_CUR79836__46__1 [CUR79836.1].
- Tungsten binding cofactor + Adenylated molybdopterin => Tungsten bispterin cofactor + Copper + AMP in the cytoplasm. Tungsten bispterin cofactor synthase, encoded by G_CUR79836__46__1 [CUR79836.1].
- H+ + Tungsten bispterin cofactor + GTP => Diphosphate + Tungsten bispterin cofactor mono-guanine dinucleotide in the cytoplasm. Tungsten bispterin guanine dinucleotide synthase (single GDP), encoded by (G_CUR81276__46__1 [CUR81276.1] and G_CUR79835__46__1 [CUR79835.1]) or G_CUR79835__46__1 [CUR79835.1].
- H+ + Tungsten bispterin cofactor mono-guanine dinucleotide + GTP => Tungsten bispterin cofactor guanine dinucleotide + Diphosphate in the cytoplasm. Tungsten bispterin guanine dinucleotide synthase, encoded by (G_CUR81276__46__1 [CUR81276.1] and G_CUR79835__46__1 [CUR79835.1]) or G_CUR79835__46__1 [CUR79835.1].
- NAD+ + O-Phospho-4-hydroxy-L-threonine + 1-deoxy-D-xylulose 5-phosphate => H+ + Phosphate + Pyridoxine 5'-phosphate + 2 H2O + NADH + CO2 in the cytoplasm. Pyridoxine 5'-phosphate synthase, encoded by G_CUR74338__46__1 [CUR74338.1] and G_CUR82746__46__1 [CUR82746.1].
- NAD+ + Pyridoxine 5'-phosphate => Pyridoxal 5'-phosphate + H+ + NADH in the cytoplasm. Pyridoxine 5'-phosphate oxidase (anaerboic, no gene assigned.
- O2 + Pyridoxine 5'-phosphate => Pyridoxal 5'-phosphate + Hydrogen peroxide in the cytoplasm. Pyridoxine 5'-phosphate oxidase (EC 1.4.3.5), encoded by G_CUR76095__46__1 [CUR76095.1].
- Pyridoxine 5'-phosphate + H2O => Pyridoxine + Phosphate in the cytoplasm. Pyridoxine 5-phosphate phosphatase (EC 3.1.3.74), encoded by G_CUR78988__46__1 [CUR78988.1].
- Pyridoxine + ATP => H+ + ADP + Pyridoxine 5'-phosphate in the cytoplasm. Pyridoxine kinase (EC 2.7.1.35), encoded by G_CUR82227__46__1 [CUR82227.1].
- H+ + 1-deoxy-D-xylulose 5-phosphate + NADPH => 2-C-methyl-D-erythritol 4-phosphate + NADP+ in the cytoplasm. 1-deoxy-D-xylulose reductoisomerase (EC 1.1.1.267), encoded by G_CUR80689__46__1 [CUR80689.1].
- H+ + CTP + 2-C-methyl-D-erythritol 4-phosphate => 4-(cytidine 5'-diphospho)-2-C-methyl-D-erythritol + Diphosphate in the cytoplasm. 2-C-methyl-D-erythritol 4-phosphate cytidylyltransferase (EC 2.7.7.60), encoded by G_CUR75144__46__1 [CUR75144.1].
- 4-(cytidine 5'-diphospho)-2-C-methyl-D-erythritol + ATP => H+ + 2-phospho-4-(cytidine 5'-diphospho)-2-C-methyl-D-erythritol + ADP in the cytoplasm. 4-(cytidine 5'-diphospho)-2-C-methyl-D-erythritol kinase (EC 2.7.1.148), encoded by G_CUR79488__46__1 [CUR79488.1].
- 2-phospho-4-(cytidine 5'-diphospho)-2-C-methyl-D-erythritol => 2-C-methyl-D-erythritol 2,4-cyclodiphosphate + CMP in the cytoplasm. 2-C-methyl-D-erythritol 2,4-cyclodiphosphate synthase (EC 4.6.1.12), encoded by G_CUR75142__46__1 [CUR75142.1].
- 2 Flavodoxin reduced + H+ + 2-C-methyl-D-erythritol 2,4-cyclodiphosphate => H2O + 2 Flavodoxin semi oxidized + 1-hydroxy-2-methyl-2-(E)-butenyl 4-diphosphate in the cytoplasm. 2C-methyl-D-erythritol 2,4 cyclodiphosphate dehydratase, encoded by G_CUR80185__46__1 [CUR80185.1].
- H+ + 1-hydroxy-2-methyl-2-(E)-butenyl 4-diphosphate + NADH => NAD+ + H2O + Dimethylallyl diphosphate in the cytoplasm. 1-hydroxy-2-methyl-2-(E)-butenyl 4-diphosphate reductase (dmpp) (EC 1.17.1.2), encoded by G_CUR74459__46__1 [CUR74459.1].
- Isopentenyl diphosphate + Dimethylallyl diphosphate => Geranyl diphosphate + Diphosphate in the cytoplasm. Dimethylallyltranstransferase (EC 2.5.1.1), encoded by G_CUR74363__46__1 [CUR74363.1] or G_CUR79073__46__1 [CUR79073.1].
- Geranyl diphosphate + Isopentenyl diphosphate => Diphosphate + Farnesyl diphosphate in the cytoplasm. Geranyltranstransferase (EC 2.5.1.10), encoded by G_CUR74363__46__1 [CUR74363.1].
- Farnesyl diphosphate + 8 Isopentenyl diphosphate => 8 Diphosphate + Undecaprenyl diphosphate in the cytoplasm. Undecaprenyl diphosphate synthase (EC 2.5.1.31), encoded by G_CUR80687__46__1 [CUR80687.1].
- Farnesyl diphosphate + 5 Isopentenyl diphosphate => All-trans-Octaprenyl diphosphate + 5 Diphosphate in the cytoplasm. Octaprenyl pyrophosphate synthase (EC 2.5.1.90), encoded by G_CUR79073__46__1 [CUR79073.1].
- 4-Hydroxybenzoate + All-trans-Octaprenyl diphosphate => Diphosphate + 3-Octaprenyl-4-hydroxybenzoate in the cytoplasm. Hydroxybenzoate octaprenyltransferase (EC 2.5.1.39), encoded by G_CUR78719__46__1 [CUR78719.1].
- H+ + 3-Octaprenyl-4-hydroxybenzoate => 2-Octaprenylphenol + CO2 in the cytoplasm. Octaprenyl-hydroxybenzoate decarboxylase (EC 4.1.1.98), encoded by G_CUR79884__46__1 [CUR79884.1].
- NAD+ + 2 ATP + 2-Octaprenylphenol + 3 H2O => 3 H+ + 2 ADP + 2 Phosphate + 2-Octaprenyl-6-hydroxyphenol + NADH in the cytoplasm. 2-Octaprenylphenol hydroxylase (anaerobic), no gene assigned.
- S-Adenosyl-L-methionine + 2-Octaprenyl-6-hydroxyphenol => H+ + S-Adenosyl-L-homocysteine + 2-Octaprenyl-6-methoxyphenol in the cytoplasm. 2-octaprenyl-6-hydroxyphenol methylase (EC 2.1.1.222), encoded by G_CUR74612__46__1 [CUR74612.1].
- H+ + O2 + 2-Octaprenyl-6-methoxyphenol + NADPH => NADP+ + H2O + 2-Octaprenyl-6-methoxy-1,4-benzoquinol in the cytoplasm. 2-octaprenyl-6-methoxyphenol hydroxylase (NADPH), encoded by G_CUR75917__46__1 [CUR75917.1].
- S-Adenosyl-L-methionine + 2-Octaprenyl-6-methoxy-1,4-benzoquinol => H+ + S-Adenosyl-L-homocysteine + 2-Octaprenyl-3-methyl-6-methoxy- 1,4-benzoquinol in the cytoplasm. 2-Octaprenyl-6-methoxy-benzoquinol methylase (EC 2.1.1.201), encoded by G_CUR77202__46__1 [CUR77202.1].
- H+ + O2 + NADPH + 2-Octaprenyl-3-methyl-6-methoxy- 1,4-benzoquinol => NADP+ + 2-Octaprenyl-3-methyl-5-hydroxy-6-methoxy-1,4-benzoquinol + H2O in the cytoplasm. 2-Octaprenyl-3-methyl-6-methoxy-1,4-benzoquinol hydroxylase (NADPHl), encoded by G_CUR77501__46__1 [CUR77501.1].
- S-Adenosyl-L-methionine + 2-Octaprenyl-3-methyl-5-hydroxy-6-methoxy-1,4-benzoquinol => H+ + Ubiquinol-8 + S-Adenosyl-L-homocysteine in the cytoplasm. 3-Dimethylubiquinonol 3-methyltransferase (EC 2.1.1.64), encoded by G_CUR74612__46__1 [CUR74612.1].
- H+ + O2 + 2-Octaprenylphenol + NADPH => NADP+ + H2O + 2-Octaprenyl-6-hydroxyphenol in the cytoplasm. 2-Octaprenylphenol hydroxylase (NADPH), encoded by G_CUR77501__46__1 [CUR77501.1].
- H+ + 1-hydroxy-2-methyl-2-(E)-butenyl 4-diphosphate + NADH => NAD+ + H2O + Isopentenyl diphosphate in the cytoplasm. 1-hydroxy-2-methyl-2-(E)-butenyl 4-diphosphate reductase (ipdp) (EC 1.17.1.2), encoded by G_CUR74459__46__1 [CUR74459.1].